Cardiolipin Biosynthesis CL(11:0/14:0/20:0/24:0) (SMP0608899)

Organism: Rattus norvegicus
Category: Metabolite Pathway / Metabolic
Propagated by homology from SMP0184077

Description
Cardiolipin (CL) is an important component of the inner mitochondrial membrane where it constitutes about 20% of the total lipid composition. It is essential for the optimal function of numerous enzymes that are involved in mitochondrial energy metabolism (Wikipedia). Cardiolipin biosynthesis occurs mainly in the mitochondria, but there also exists an alternative synthesis route for CDP-diacylglycerol that takes place in the endoplasmic reticulum. This second route may supplement this pathway. All membrane-localized enzymes are coloured dark green in the image. First, dihydroxyacetone phosphate (or glycerone phosphate) from glycolysis is used by the cytosolic enzyme glycerol-3-phosphate dehydrogenase [NAD(+)] to synthesize sn-glycerol 3-phosphate. Second, the mitochondrial outer membrane enzyme glycerol-3-phosphate acyltransferase esterifies an acyl-group to the sn-1 position of sn-glycerol 3-phosphate to form 1-acyl-sn-glycerol 3-phosphate (lysophosphatidic acid or LPA). Third, the enzyme 1-acyl-sn-glycerol-3-phosphate acyltransferase converts LPA into phosphatidic acid (PA or 1,2-diacyl-sn-glycerol 3-phosphate) by esterifying an acyl-group to the sn-2 position of the glycerol backbone. PA is then transferred to the inner mitochondrial membrane to continue cardiolipin synthesis. Fourth, magnesium-dependent phosphatidate cytidylyltransferase catalyzes the conversion of PA into CDP-diacylglycerol. Fifth, CDP-diacylglycerol--glycerol-3-phosphate 3-phosphatidyltransferase synthesizes phosphatidylglycerophosphate (PGP). Sixth, phosphatidylglycerophosphatase and protein-tyrosine phosphatase dephosphorylates PGP to form phosphatidylglycerol (PG). Last, cardiolipin synthase catalyzes the synthesis of cardiolipin by transferring a phosphatidyl group from a second CDP-diacylglycerol to PG. It requires a divalent metal cation cofactor.

References
PMID 15057822, PMID 22673903, PMID 15489334, PMID 15632090